Pathway: Histidine metabolism - Acinetobacter baumannii BJAB07104
KEGG pathway abj00340
Organism: Acinetobacter baumannii BJAB07104 (Prokaryotes > Bacteria > other Gammaproteobacteria > Acinetobacter)
Derived from the reference map by orthology, which does not show that the pathway is active here.
Class: Metabolism > Amino acid metabolism

Histidine biosynthesis, PRPP => histidine (module M00026, complete in this genome):
1. 5-Phospho-alpha-D-ribose 1-diphosphate <=> 1-(5-Phospho-D-ribosyl)-ATP. 1-(5-Phospho-D-ribosyl)-ATP + Diphosphate <=> ATP + 5-Phospho-alpha-D-ribose 1-diphosphate (R01071, EC 2.4.2.17). Catalysed by ATP phosphoribosyltransferase: BJAB07104_00680; ATP phosphoribosyltransferase regulatory subunit: BJAB07104_01326.
2. 1-(5-Phospho-D-ribosyl)-ATP => Phosphoribosyl-AMP. 1-(5-Phospho-D-ribosyl)-ATP + H2O <=> Phosphoribosyl-AMP + Diphosphate (R04035, EC 3.6.1.31). Catalysed by phosphoribosyl-AMP cyclohydrolase / phosphoribosyl-ATP pyrophosphohydrolase: BJAB07104_00404.
3. Phosphoribosyl-AMP => 5-(5-Phospho-D-ribosylaminoformimino)-1-(5-phosphoribosyl)-imidazole-4-carboxamide. Phosphoribosyl-AMP + H2O <=> 5-(5-Phospho-D-ribosylaminoformimino)-1-(5-phosphoribosyl)-imidazole-4-carboxamide (R04037, EC 3.5.4.19). Catalysed by phosphoribosyl-AMP cyclohydrolase / phosphoribosyl-ATP pyrophosphohydrolase: BJAB07104_00404.
4. 5-(5-Phospho-D-ribosylaminoformimino)-1-(5-phosphoribosyl)-imidazole-4-carboxamide <=> N-(5'-Phospho-D-1'-ribulosylformimino)-5-amino-1-(5''-phospho-D-ribosyl)-4-imidazolecarboxamide (R04640, EC 5.3.1.16). Catalysed by phosphoribosylformimino-5-aminoimidazole carboxamide ribotide isomerase: BJAB07104_03528.
5. N-(5'-Phospho-D-1'-ribulosylformimino)-5-amino-1-(5''-phospho-D-ribosyl)-4-imidazolecarboxamide => D-erythro-1-(Imidazol-4-yl)glycerol 3-phosphate. N-(5'-Phospho-D-1'-ribulosylformimino)-5-amino-1-(5''-phospho-D-ribosyl)-4-imidazolecarboxamide + L-Glutamine <=> D-erythro-1-(Imidazol-4-yl)glycerol 3-phosphate + 1-(5'-Phosphoribosyl)-5-amino-4-imidazolecarboxamide + L-Glutamate (R04558, EC 4.3.2.10). Catalysed by imidazole glycerol-phosphate synthase subunit HisF: BJAB07104_03535; imidazole glycerol-phosphate synthase subunit HisH: BJAB07104_03525.
6. D-erythro-1-(Imidazol-4-yl)glycerol 3-phosphate => 3-(Imidazol-4-yl)-2-oxopropyl phosphate. D-erythro-1-(Imidazol-4-yl)glycerol 3-phosphate <=> 3-(Imidazol-4-yl)-2-oxopropyl phosphate + H2O (R03457, EC 4.2.1.19). Catalysed by imidazoleglycerol-phosphate dehydratase: BJAB07104_03524.
7. 3-(Imidazol-4-yl)-2-oxopropyl phosphate <=> L-Histidinol phosphate. L-Histidinol phosphate + 2-Oxoglutarate <=> 3-(Imidazol-4-yl)-2-oxopropyl phosphate + L-Glutamate (R03243, EC 2.6.1.9). Catalysed by histidinol-phosphate aminotransferase: BJAB07104_00682.
8. L-Histidinol phosphate => L-Histidinol. L-Histidinol phosphate + H2O <=> L-Histidinol + Orthophosphate (R03013, EC 3.1.3.15). Catalysed by histidinol-phosphatase: BJAB07104_00466.
9. L-Histidinol => L-Histidinal. L-Histidinol + NAD+ <=> L-Histidinal + NADH + H+ (R03012, EC 1.1.1.23). Catalysed by histidinol dehydrogenase: BJAB07104_00681.
10. L-Histidinal => L-Histidine. L-Histidinal + H2O + NAD+ <=> L-Histidine + NADH + H+ (R01163, EC 1.1.1.23). Catalysed by histidinol dehydrogenase: BJAB07104_00681.

Histidine degradation, histidine => N-formiminoglutamate => glutamate (module M00045, complete in this genome):
1. L-Histidine => Urocanate. L-Histidine <=> Urocanate + Ammonia (R01168, EC 4.3.1.3). Catalysed by histidine ammonia-lyase: BJAB07104_00570, BJAB07104_03702.
2. Urocanate => 4-Imidazolone-5-propanoate. 4-Imidazolone-5-propanoate <=> Urocanate + H2O (R02914, EC 4.2.1.49). Catalysed by urocanate hydratase: BJAB07104_03703.
3. 4-Imidazolone-5-propanoate => N-Formimino-L-glutamate. 4-Imidazolone-5-propanoate + H2O <=> N-Formimino-L-glutamate (R02288, EC 3.5.2.7). Catalysed by imidazolonepropionase: BJAB07104_03700.
4. N-Formimino-L-glutamate => N-Formyl-L-glutamate. Reaction R02286. No gene is listed for this step.
5. N-Formyl-L-glutamate => L-Glutamate. Reaction R00525. No gene is listed for this step.
- Alternative to steps 4-5: N-Formimino-L-glutamate => L-Glutamate. N-Formimino-L-glutamate + H2O <=> L-Glutamate + Formamide (R02285, EC 3.5.3.8). Catalysed by formiminoglutamase: BJAB07104_03699.

Further reactions:
- L-Glutamate + L-Cysteine => gamma-L-Glutamyl-L-cysteine. ATP + L-Glutamate + L-Cysteine <=> ADP + Orthophosphate + gamma-L-Glutamyl-L-cysteine (R00894, EC 6.3.2.2). Catalysed by glutamate---cysteine ligase: BJAB07104_03664.
- Imidazole-4-acetaldehyde => Imidazole-4-acetate. Imidazole-4-acetaldehyde + NAD+ + H2O <=> Imidazole-4-acetate + NADH + H+ (R04065, EC 1.2.1.3). Catalysed by aldehyde dehydrogenase (NAD+): BJAB07104_02767.
- L-Histidine => Histamine. L-Histidine <=> Histamine + CO2 (R01167, EC 4.1.1.22). Catalysed by histidine decarboxylase: BJAB07104_02734.

Modules complete in this genome:
- Histidine biosynthesis, PRPP => histidine (M00026)
- Histidine degradation, histidine => N-formiminoglutamate => glutamate (M00045)
